# Monobactam biosynthesis - Chlamydia trachomatis E/SotonE4
KEGG pathway ctre00261
Organism: Chlamydia trachomatis E/SotonE4 (Prokaryotes > Bacteria > Chlamydiota > Chlamydia)
Projected from a reference pathway through KEGG orthologs, so not all of it need apply to this organism.
Class: Metabolism > Biosynthesis of other secondary metabolites

Monobactams are beta-lactam antibiotics containing a monocyclic beta-lactam nucleus, which is structurally different from penicillin and cephalosporin core structures with another fused ring. This diagram shows biosynthesis of nocardicin A, a naturally occurring monobactam, via the pentapeptide formed by condensation of L-4-hydroxyphenylglycine (L-pHPG), L-arginine and L-serine. Other naturally occurring monobactams are also shown but the biosynthetic pathway is not yet fully characterized. Sulfazecin and other 3-aminomonobactamic acid derivatives are derived from serine or threonine, and tabtoxinine-beta-lactam is a phytotoxin. Aztreonam, a synthetic monobactam originally isolated as SQ 26,180 from Chromobacterium violaceum, is the first clinically used monobactam.

Reactions:
L-Aspartate => 4-Phospho-L-aspartate. ATP + L-Aspartate <=> ADP + 4-Phospho-L-aspartate (R00480, EC 2.7.2.4). Catalysed by aspartate kinase: SOTONE4_00381.
Pyruvate + L-Aspartate 4-semialdehyde => (2S,4S)-4-Hydroxy-2,3,4,5-tetrahydrodipicolinate. L-Aspartate 4-semialdehyde + Pyruvate <=> (2S,4S)-4-Hydroxy-2,3,4,5-tetrahydrodipicolinate + H2O (R10147, EC 4.3.3.7). Catalysed by 4-hydroxy-tetrahydrodipicolinate synthase: SOTONE4_00380.
(2S,4S)-4-Hydroxy-2,3,4,5-tetrahydrodipicolinate => 2,3,4,5-Tetrahydrodipicolinate. 2,3,4,5-Tetrahydrodipicolinate + NAD+ + H2O <=> (2S,4S)-4-Hydroxy-2,3,4,5-tetrahydrodipicolinate + NADH + H+ (R04198, EC 1.17.1.8). Catalysed by 4-hydroxy-tetrahydrodipicolinate reductase: SOTONE4_00383.
(2S,4S)-4-Hydroxy-2,3,4,5-tetrahydrodipicolinate => 2,3,4,5-Tetrahydrodipicolinate. 2,3,4,5-Tetrahydrodipicolinate + NADP+ + H2O <=> (2S,4S)-4-Hydroxy-2,3,4,5-tetrahydrodipicolinate + NADPH + H+ (R04199, EC 1.17.1.8). Catalysed by 4-hydroxy-tetrahydrodipicolinate reductase: SOTONE4_00383.

Other genes on the map:
SOTONE4_00382: aspartate-semialdehyde dehydrogenase [K00133; EC 1.2.1.11]
